EMBL GEMs Collinsella stercoris DSM 13279, a genome-scale metabolic model of Collinsella stercoris DSM 13279: subsystems with one or two reactions
The model file names no subsystems; reactions are grouped by the subsystem or pathway that their identifiers have in BiGG, VMH, KEGG or MetaCyc, so a group may be only a fragment of its pathway.

Tyrosine metabolism
1. 5 carboxymethyl 2 hydroxymuconate delta isomerase, EC 5.3.3.10
   5-Carboxymethyl-2-hydroxymuconate → 5-Carboxy-2-oxohept-3-enedioate  (cytosol)

Pyruvate Met
1. Acylphosphatase (2), EC 3.6.1.7
   Acetyl phosphate + H2O → Acetate + H+ + Phosphate  (cytosol)
   Genes: WP_006721043.1

Nucleotide Metabolism
1. Adenylate kinase (Inorganic triphosphate), EC 2.7.4.3
   AMP + Inorganic triphosphate ⇌ ADP + Diphosphate  (cytosol)
   Genes: NQ498_RS06990 [WP_006720332_1]
2. CTP synthase  NH3, EC 6.3.4.2
   ATP + Ammonium + UTP → ADP + CTP + 2 H+ + Phosphate  (cytosol)
   Genes: NQ498_RS00005 [WP_006721654_1]

Nucleotides
1. Adenylate kinase (d form)
   DAMP + DATP ⇌ 2 DADP  (cytosol)
   Genes: NQ498_RS06990 [WP_006720332_1]

IMP Biosynthesis
1. Phosphoribosylaminoimidazole carboxylase, EC 4.1.1.21
   5-amino-1-(5-phospho-D-ribosyl)imidazole + CO2 ⇌ 5-amino-1-(5-phospho-D-ribosyl)imidazole-4-carboxylate + H+  (cytosol)
   Genes: purE [WP_006721858_1]

Glycerolipid metabolism
1. Alcohol dehydrogenase  glycerol  NADP, EC 1.1.1.72
   D-Glyceraldehyde + H+ + Nicotinamide adenine dinucleotide phosphate - reduced → Glycerol + Nicotinamide adenine dinucleotide phosphate  (cytosol)
   Genes: NQ498_RS05130 [WP_006719776_1] or NQ498_RS05255 [WP_040360490_1]

ATP-driven transport
1. L-arginine transport via ABC system, EC 3.6.3.21
   ATP [cytosol] + H2O [cytosol] + L-Arginine [extracellular space] → ADP [cytosol] + L-Arginine [cytosol] + H+ [cytosol] + Phosphate [cytosol]
   Genes: NQ498_RS04665 [WP_006719547_1] and NQ498_RS05220 [WP_006719825_1] and NQ498_RS04570 [WP_040362018_1]
2. L-threonine transport via ABC system
   ATP [cytosol] + H2O [cytosol] + L-Threonine [extracellular space] → ADP [cytosol] + H+ [cytosol] + Phosphate [cytosol] + L-Threonine [cytosol]
   Genes: NQ498_RS00830 [WP_006720980_1] and NQ498_RS00820 [WP_006720982_1] and NQ498_RS00815 [WP_006720983_1] and NQ498_RS00825 [WP_040360995_1] and NQ498_RS00810 [WP_040361167_1]

Aromatic Compound degradation
1. Benzoate CoA ligase, EC 6.2.1.25
   ATP + Coenzyme A + 4 H+ + Benzoate → AMP + Diphosphate + Benzoyl-CoA  (cytosol)
2. Benzoylsuccinyl-CoA thiolase
   Coenzyme A + 4 H+ + O-Succinylbenzoyl-CoA ⇌ Succinyl-CoA + Benzoyl-CoA  (cytosol)

Glycine, serine and threonine metabolism
1. Betaine-aldehyde dehydrogenase, EC 1.2.1.8
   Betaine aldehyde + H2O + Nicotinamide adenine dinucleotide → Glycine betaine + 2 H+ + Nicotinamide adenine dinucleotide - reduced  (cytosol)

Nitrogen metabolism
1. Carbamate kinase, EC 2.7.2.2
   ATP + CO2 + Ammonium ⇌ ADP + Carbamoyl phosphate + 2 H+  (cytosol)
   Genes: arcC [WP_006721698_1]
2. Nitrite Reductase (Menaquinole-8, periplasm)
   3 Menaquinol 8 [cytosol] + 2 H+ [periplasm] + Nitrite [periplasm] → 3 Menaquinone 8 [cytosol] + 2 H2O [periplasm] + Ammonium [periplasm]

Other Amino Acid Metabolism
1. Choline dehydrogenase, EC 1.1.1.1
   Choline + Nicotinamide adenine dinucleotide → Betaine aldehyde + H+ + Nicotinamide adenine dinucleotide - reduced  (cytosol)
   Genes: adhE [WP_006721283_1]

Other function
1. Choline dehydrogenase  FAD dependent, EC 1.1.99.1
   Choline + Flavin adenine dinucleotide oxidized → Betaine aldehyde + Flavin adenine dinucleotide reduced  (cytosol)
   Genes: NQ498_RS07975 [WP_006721072_1]

Alternate Carbon and Nitrogen source, Amines and Polyamines Metabolism
1. CHOLINE-SULFATASE-RXN, EC 3.1.6.6
   H2O + Choline sulfate → Choline + H+ + Sulfate  (cytosol)
   Genes: WP_006719937.1

Oxidative Phosphorylation
1. Cytochrome oxidase bo3 (ubiquinol-8: 4 protons) (periplasm)
   4 H+ [cytosol] + 0.5 O2 [cytosol] + Ubiquinol-8 [cytosol] → H2O [cytosol] + Ubiquinone-8 [cytosol] + 4 H+ [periplasm]
2. Thioredoxin reductase (NADPH), EC 1.8.1.9
   H+ + Nicotinamide adenine dinucleotide phosphate - reduced + Oxidized thioredoxin → Nicotinamide adenine dinucleotide phosphate + Reduced thioredoxin  (cytosol)
   Genes: trxA [WP_006720619_1] or NQ498_RS08570 [WP_006721206_1]

Pyrimidine metabolism
1. DCMP deaminase, EC 3.5.4.12
   DCMP + H+ + H2O ⇌ DUMP + Ammonium  (cytosol)
   Genes: NQ498_RS09500 [WP_006721415_1]
2. Pyrimidine-nucleoside phosphorylase (cytosine), EC 2.4.2.2
   Cytosine + Alpha-D-Ribose 1-phosphate → Cytidine + Phosphate  (cytosol)
   Genes: WP_040360603.1

Folate biosynthesis
1. Dihydroneopterin aldolase
   Dihydroneopterin → Glycolaldehyde + 2 Amino 4 hydroxy 6 hydroxymethyl 7 8 dihydropteridine  (cytosol)
   Genes: folB [WP_006722079_1]
2. PABB, EC 2.6.1.85
   Chorismate + Ammonium → 4-amino-4-deoxychorismate + H2O  (cytosol)

Polyprenyl Metabolism
1. Decaprenyl synthase, EC 2.5.1.91
   Farnesyl diphosphate + 7 Isopentenyl diphosphate → 7 Diphosphate + All trans Decaprenyl diphosphate  (cytosol)
   Genes: NQ498_RS08745 [WP_006721241_1]
2. Undecaprenyl-diphosphate synthase
   Isopentenyl diphosphate + All trans Decaprenyl diphosphate → Diphosphate + Undecaprenyl diphosphate  (cytosol)
   Genes: NQ498_RS08745 [WP_006721241_1]

Fructose and mannose metabolism
1. D Fructose 1 phosphate D glyceraldehyde 3 phosphate lyase, EC 4.1.2.13
   D-Fructose 1-phosphate ⇌ Dihydroxyacetone phosphate + D-Glyceraldehyde  (cytosol)
   Genes: NQ498_RS02725 [WP_006720557_1] or fba [WP_040361002_1]

Sulfur metabolism
1. FMNH2 dependent monooxygenase
   Reduced FMN + O2 + Taurine → Aminoacetaldehyde + FMN + H+ + H2O + Sulfite  (cytosol)

Glucan Metabolism
1. Glucan hydrolysis by beta-1,4- and beta-1,3 glucosidase
   3 H2O + Beta-1,3/1,4-glucan (Barley, n=4, Glc beta1->3,4 Glc) → 4 D-Glucose  (cytosol)
   Genes: NQ498_RS03475 [WP_006721825_1]
2. Glucan hydrolysis by beta-1,4- and beta-1,3 glucosidase
   5 H2O + Beta-1,3/1,4-glucan (Barley, n=6, Glc beta1->3,4 Glc) → 6 D-Glucose  (cytosol)
   Genes: NQ498_RS03475 [WP_006721825_1]

Glyoxylate Metabolism
1. Glycerate kinase, EC 2.7.1.31
   ATP + (R)-Glycerate → 3-Phospho-D-glycerate + ADP + H+  (cytosol)
   Genes: tadA [WP_006720690_1]

Calvin cycle/Pentose phosphate pathway
1. Glyoxalase I; Ni-dependent, EC 4.4.1.5
   (R)-S-Lactoylglutathione ⇌ Reduced glutathione + Methylglyoxal  (cytosol)
   Genes: WP_040361490.1

Butanoate metabolism
1. HCO3 equilibration reaction, EC 4.2.1.1
   CO2 + H2O ⇌ H+ + Bicarbonate  (cytosol)
   Genes: none (spontaneous)

Glycine, serine, alanine, and threonine metabolism
1. HSDx, EC 1.1.1.3
   L-Homoserine + Nicotinamide adenine dinucleotide ⇌ L-Aspartate 4-semialdehyde + H+ + Nicotinamide adenine dinucleotide - reduced  (cytosol)
   Genes: NQ498_RS00835 [WP_006720979_1]
2. Threonine aldolase, EC 4.1.2.5
   L-Threonine → Acetaldehyde + Glycine  (cytosol)
   Genes: NQ498_RS01480 [WP_006720827_1]

Citrate cycle (TCA cycle)
1. Isocitrate dehydrogenase (NAD), EC 1.1.1.41
   Isocitrate + Nicotinamide adenine dinucleotide ⇌ 2-Oxoglutarate + CO2 + Nicotinamide adenine dinucleotide - reduced  (cytosol)
   Genes: NQ498_RS05600 [WP_006720007_1]

Central Metabolism
1. Inositol 2-dehydrogenase, EC 1.1.1.18
   Myo-Inositol + Nicotinamide adenine dinucleotide → H+ + Nicotinamide adenine dinucleotide - reduced + 2-Inosose  (cytosol)
   Genes: NQ498_RS06850 [WP_006720299_1] or NQ498_RS07870 [WP_006721044_1]

Laminarine Metabolism
1. Laminaribiase
   H2O + Laminaribiose → 2 D-Glucose  (cytosol)
   Genes: NQ498_RS03475 [WP_006721825_1]

Purine metabolism
1. Nucleoside diphosphate kinase  ATPIDP, EC 2.7.4.6
   ATP + IDP → ADP + ITP  (cytosol)
   Genes: ndk [WP_006720410_1]

Biomass and maintenance functions
1. Nucleoside-triphosphatase (ATP), EC 3.6.4.9
   ATP + H2O → ADP + H+ + Phosphate  (cytosol)
   Genes: dnaK [WP_006720724_1] or ftsH [WP_006721255_1] or WP_083784148.1
2. ATP maintenance requirement, EC 3.6.1.15, 3.6.1.3, 3.6.1.5
   ATP + H2O → ADP + H+ + Phosphate  (cytosol)
   Genes: none (spontaneous)

Amino Acid Metabolism
1. Ornithine transacetylase, EC 2.3.1.35
   N2-Acetyl-L-ornithine + L-Glutamate ⇌ N-Acetyl-L-glutamate + Ornithine  (cytosol)
   Genes: NQ498_RS05300 [WP_006719868_1] or argJ [WP_006720897_1]

TCA cycle
1. Pyruvate carboxylase, EC 6.4.1.1
   ATP + Bicarbonate + Pyruvate → ADP + H+ + Oxaloacetate + Phosphate  (cytosol)
   Genes: dut [WP_006721203_1]

Respiration
1. Polyphosphate kinase
   ATP + Diphosphate → ADP + Inorganic triphosphate  (cytosol)
   Genes: ppk1 [WP_006720509_1]
2. Polyphosphate kinase
   ATP + Phosphate → ADP + Diphosphate  (cytosol)
   Genes: ppk1 [WP_006720509_1]

Alanine, aspartate and glutamate metabolism
1. Serine-pyruvate aminotransferase, EC 2.6.1.51
   Pyruvate + L-Serine ⇌ L-Alanine + Hydroxypyruvate  (cytosol)
   Genes: NQ498_RS02360 [WP_006720640_1]

Oxidoreduction of electron transfer metabolites
1. Succinyl-coA reductase (NADPH), EC 1.2.1.76
   H+ + Nicotinamide adenine dinucleotide phosphate - reduced + Succinyl-CoA ⇌ Coenzyme A + Nicotinamide adenine dinucleotide phosphate + Succinic semialdehyde  (cytosol)

Thiamine metabolism
1. Thiaminase, EC 3.5.99.2
   H2O + Thiamin → 4-Amino-5-hydroxymethyl-2-methylpyrimidine + 4-Methyl-5-(2-hydroxyethyl)-thiazole + H+  (cytosol)

Tryptophan metabolism
1. Tryptophan transaminase, EC 2.6.1.27
   2-Oxoglutarate + L-Tryptophan ⇌ L-Glutamate + Indolepyruvate  (cytosol)
   Genes: NQ498_RS00560 [WP_006722111_1]

Aminosugar metabolism
1. UDP-N-acetyl-D-glucosamine 2-epimerase (Hydrolysis), EC 5.1.3.7
   H2O + UDP-N-acetyl-D-glucosamine → N-Acetyl-D-mannosamine + H+ + UDP  (cytosol)
   Genes: NQ498_RS02395 [WP_006720633_1]